Metabolic pathways - Methanobacterium paludis (part 1 of 4)
KEGG pathway mew01100
Organism: Methanobacterium paludis (Prokaryotes > Archaea > Methanobacteriota > Methanobacterium)
Projected from a reference pathway through KEGG orthologs, so not all of it need apply to this organism.
Class: Pathway map

2-Oxocarboxylic acid chain extension, 2-oxoglutarate => 2-oxoadipate => 2-oxopimelate => 2-oxosuberate (module M00608, complete in this genome)
Step 1: 2-Oxoglutarate + Acetyl-CoA <=> (R)-2-Hydroxybutane-1,2,4-tricarboxylate. Acetyl-CoA + H2O + 2-Oxoglutarate <=> (R)-2-Hydroxybutane-1,2,4-tricarboxylate + CoA (R00271, EC 2.3.3.14). Catalysed by methanogen homocitrate synthase: MSWAN_0569.
Step 2: (R)-2-Hydroxybutane-1,2,4-tricarboxylate <=> (Z)-But-1-ene-1,2,4-tricarboxylate. (R)-2-Hydroxybutane-1,2,4-tricarboxylate <=> (Z)-But-1-ene-1,2,4-tricarboxylate + H2O (R03444, EC 4.2.1.114). Catalysed by methanogen homoaconitase large subunit: MSWAN_0570; methanogen homoaconitase small subunit: MSWAN_0676.
Step 3: (Z)-But-1-ene-1,2,4-tricarboxylate <=> Homoisocitrate. Homoisocitrate <=> (Z)-But-1-ene-1,2,4-tricarboxylate + H2O (R04371, EC 4.2.1.114). Catalysed by methanogen homoaconitase large subunit: MSWAN_0570; methanogen homoaconitase small subunit: MSWAN_0676.
Alternative to steps 2-3: (R)-2-Hydroxybutane-1,2,4-tricarboxylate <=> Homoisocitrate (R09720, EC 4.2.1.114). Catalysed by methanogen homoaconitase large subunit: MSWAN_0570; methanogen homoaconitase small subunit: MSWAN_0676.
Step 4: Homoisocitrate <=> 2-Oxoadipate. Homoisocitrate + NAD+ <=> 2-Oxoadipate + CO2 + NADH + H+ (R01934, EC 1.1.1.87). Catalysed by methanogen homoisocitrate dehydrogenase: MSWAN_1784.
Step 5: 2-Oxoadipate + Acetyl-CoA <=> (R)-(Homo)2-citrate. 2-Oxoadipate + Acetyl-CoA + H2O <=> (R)-(Homo)2-citrate + CoA (R08331, EC 2.3.3.-). Catalysed by methanogen homocitrate synthase: MSWAN_0569.
Step 6: (R)-(Homo)2-citrate <=> cis-(Homo)2-aconitate. (R)-(Homo)2-citrate <=> cis-(Homo)2-aconitate + H2O (R10392, EC 4.2.1.114). Catalysed by methanogen homoaconitase large subunit: MSWAN_0570; methanogen homoaconitase small subunit: MSWAN_0676.
Step 7: cis-(Homo)2-aconitate <=> (-)-threo-Iso(homo)2-citrate. cis-(Homo)2-aconitate + H2O <=> (-)-threo-Iso(homo)2-citrate (R10393, EC 4.2.1.114). Catalysed by methanogen homoaconitase large subunit: MSWAN_0570; methanogen homoaconitase small subunit: MSWAN_0676.
Alternative to steps 6-7: (R)-(Homo)2-citrate <=> (-)-threo-Iso(homo)2-citrate (R10391, EC 4.2.1.114). Catalysed by methanogen homoaconitase large subunit: MSWAN_0570; methanogen homoaconitase small subunit: MSWAN_0676.
Step 8: (-)-threo-Iso(homo)2-citrate <=> 2-Oxopimelate. (-)-threo-Iso(homo)2-citrate + NAD+ <=> 2-Oxopimelate + CO2 + NADH + H+ (R08214, EC 1.1.1.-). Catalysed by methanogen homoisocitrate dehydrogenase: MSWAN_1784.
Step 9: 2-Oxopimelate + Acetyl-CoA <=> (R)-(Homo)3-citrate. 2-Oxopimelate + Acetyl-CoA + H2O <=> (R)-(Homo)3-citrate + CoA (R08332, EC 2.3.3.-). Catalysed by methanogen homocitrate synthase: MSWAN_0569.
Step 10: (R)-(Homo)3-citrate <=> cis-(Homo)3-aconitate. (R)-(Homo)3-citrate <=> cis-(Homo)3-aconitate + H2O (R10395, EC 4.2.1.114). Catalysed by methanogen homoaconitase large subunit: MSWAN_0570; methanogen homoaconitase small subunit: MSWAN_0676.
Step 11: cis-(Homo)3-aconitate <=> (-)-threo-Iso(homo)3-citrate. cis-(Homo)3-aconitate + H2O <=> (-)-threo-Iso(homo)3-citrate (R10396, EC 4.2.1.114). Catalysed by methanogen homoaconitase large subunit: MSWAN_0570; methanogen homoaconitase small subunit: MSWAN_0676.
Alternative to steps 10-11: (R)-(Homo)3-citrate <=> (-)-threo-Iso(homo)3-citrate (R10394, EC 4.2.1.114). Catalysed by methanogen homoaconitase large subunit: MSWAN_0570; methanogen homoaconitase small subunit: MSWAN_0676.
Step 12: (-)-threo-Iso(homo)3-citrate <=> 2-Oxosuberate. (-)-threo-Iso(homo)3-citrate + NAD+ <=> 2-Oxosuberate + CO2 + NADH + H+ (R08215, EC 1.1.1.-). Catalysed by methanogen homoisocitrate dehydrogenase: MSWAN_1784.

Cobalamin biosynthesis, anaerobic, uroporphyrinogen III => sirohydrochlorin => cobyrinate a,c-diamide (module M00924, complete in this genome)
Step 1: Uroporphyrinogen III <=> Precorrin 2. 2 S-Adenosyl-L-methionine + Uroporphyrinogen III <=> 2 S-Adenosyl-L-homocysteine + Precorrin 2 (R03194, EC 2.1.1.107). Catalysed by uroporphyrin-III C-methyltransferase: MSWAN_0494.
Step 2: Precorrin 2 <=> Sirohydrochlorin. Precorrin 2 + NAD+ <=> Sirohydrochlorin + NADH + H+ (R03947, EC 1.3.1.76). Catalysed by precorrin-2 dehydrogenase: MSWAN_0201.
Step 3: Sirohydrochlorin <=> Cobalt-sirohydrochlorin. Sirohydrochlorin + Cobalt ion <=> Cobalt-sirohydrochlorin + 2 H+ (R05807, EC 4.99.1.3). Catalysed by sirohydrochlorin cobalto/nickelchelatase: MSWAN_2302.
Step 4: Cobalt-sirohydrochlorin <=> Cobalt-factor III. Cobalt-sirohydrochlorin + S-Adenosyl-L-methionine <=> Cobalt-factor III + S-Adenosyl-L-homocysteine (R05808, EC 2.1.1.151). Catalysed by precorrin-2/cobalt-factor-2 C20-methyltransferase: MSWAN_2357.
Step 5: Cobalt-factor III <=> Cobalt-precorrin 4. S-Adenosyl-L-methionine + Cobalt-factor III + Reduced acceptor <=> S-Adenosyl-L-homocysteine + Cobalt-precorrin 4 + Acceptor (R11580, EC 2.1.1.272). Catalysed by precorrin-3B C17-methyltransferase / cobalt-factor III methyltransferase: MSWAN_2411.
Step 6: Cobalt-precorrin 4 <=> Cobalt-precorrin 5A. Cobalt-precorrin 4 + S-Adenosyl-L-methionine <=> Cobalt-precorrin 5A + S-Adenosyl-L-homocysteine (R05810, EC 2.1.1.271). Catalysed by precorrin-4/cobalt-precorrin-4 C11-methyltransferase: MSWAN_1394.
Step 7: Cobalt-precorrin 5A <=> Cobalt-precorrin 5B. Cobalt-precorrin 5A + H2O <=> Cobalt-precorrin 5B + Acetaldehyde (R07772, EC 3.7.1.12). Catalysed by cobalt-precorrin 5A hydrolase: MSWAN_2406.
Step 8: Cobalt-precorrin 5B <=> Cobalt-precorrin 6. Cobalt-precorrin 5B + S-Adenosyl-L-methionine <=> Cobalt-precorrin 6 + S-Adenosyl-L-homocysteine (R07773, EC 2.1.1.195). Catalysed by cobalt-precorrin-5B (C1)-methyltransferase: MSWAN_0717.
Step 9: Cobalt-precorrin 6 <=> Cobalt-dihydro-precorrin 6. Cobalt-precorrin 6 + NADH + H+ <=> Cobalt-dihydro-precorrin 6 + NAD+ (R05812, EC 1.3.1.106). Catalysed by precorrin-6A/cobalt-precorrin-6A reductase: MSWAN_0418.
Step 10: Cobalt-dihydro-precorrin 6 <=> Cobalt-precorrin 7. Cobalt-dihydro-precorrin 6 + S-Adenosyl-L-methionine <=> Cobalt-precorrin 7 + S-Adenosyl-L-homocysteine + CO2 (R07774, EC 2.1.1.196). Catalysed by cobalt-precorrin-6B (C15)-methyltransferase: MSWAN_1257.
Step 11: Cobalt-precorrin 7 <=> Cobalt-precorrin 8. Cobalt-precorrin 7 + S-Adenosyl-L-methionine <=> Cobalt-precorrin 8 + S-Adenosyl-L-homocysteine (R07775, EC 2.1.1.289). Catalysed by cobalt-precorrin-7 (C5)-methyltransferase: MSWAN_0072.
Step 12: Cobalt-precorrin 8 <=> Cobyrinate (R05814, EC 5.4.99.60). Catalysed by precorrin-8X/cobalt-precorrin-8 methylmutase: MSWAN_0479.
Step 13: Cobyrinate <=> Cob(II)yrinate a,c diamide. Cobyrinate + 2 L-Glutamine + 2 ATP + 2 H2O <=> Cob(II)yrinate a,c diamide + 2 L-Glutamate + 2 ADP + 2 Orthophosphate (R05815, EC 6.3.5.11). Catalysed by cobyrinic acid a,c-diamide synthase: MSWAN_0006.

Methanogenesis, CO2 => methane (module M00567, complete in this genome)
Step 1: CO2 <=> Formylmethanofuran. Formylmethanofuran + 2 Oxidized ferredoxin + H2O <=> Methanofuran + 2 Reduced ferredoxin + CO2 + 2 H+ (R03015, EC 1.2.7.12). Catalysed by formylmethanofuran dehydrogenase subunit A: MSWAN_0127; formylmethanofuran dehydrogenase subunit B: MSWAN_0126; formylmethanofuran dehydrogenase subunit C: MSWAN_0128; formylmethanofuran dehydrogenase subunit D: MSWAN_0125; 4Fe-4S ferredoxin: MSWAN_0122; 4Fe-4S ferredoxin: MSWAN_0051, MSWAN_0123, MSWAN_0150; 4Fe-4S ferredoxin: MSWAN_0124; formylmethanofuran dehydrogenase subunit E: MSWAN_0145.
Step 2: Formylmethanofuran <=> 5-Formyl-5,6,7,8-tetrahydromethanopterin. Formylmethanofuran + 5,6,7,8-Tetrahydromethanopterin <=> Methanofuran + 5-Formyl-5,6,7,8-tetrahydromethanopterin (R03390, EC 2.3.1.101). Catalysed by formylmethanofuran--tetrahydromethanopterin N-formyltransferase: MSWAN_0958, MSWAN_2195.
Step 3: 5-Formyl-5,6,7,8-tetrahydromethanopterin <=> 5,10-Methenyltetrahydromethanopterin. 5,10-Methenyltetrahydromethanopterin + H2O <=> 5-Formyl-5,6,7,8-tetrahydromethanopterin + H+ (R03464, EC 3.5.4.27). Catalysed by methenyltetrahydromethanopterin cyclohydrolase: MSWAN_0451.
Step 4: 5,10-Methenyltetrahydromethanopterin <=> 5,10-Methylenetetrahydromethanopterin. 5,10-Methylenetetrahydromethanopterin + Coenzyme F420 + H+ <=> 5,10-Methenyltetrahydromethanopterin + Reduced coenzyme F420 (R04456, EC 1.5.98.1). Catalysed by methylenetetrahydromethanopterin dehydrogenase: MSWAN_0008.
Step 5: 5,10-Methylenetetrahydromethanopterin <=> 5-Methyl-5,6,7,8-tetrahydromethanopterin. 5,10-Methylenetetrahydromethanopterin + Reduced coenzyme F420 <=> 5-Methyl-5,6,7,8-tetrahydromethanopterin + Coenzyme F420 (R04464, EC 1.5.98.2). Catalysed by 5,10-methylenetetrahydromethanopterin reductase: MSWAN_1889.
Step 6: 5-Methyl-5,6,7,8-tetrahydromethanopterin + Coenzyme M => 2-(Methylthio)ethanesulfonate. 5-Methyl-5,6,7,8-tetrahydromethanopterin + Coenzyme M + 2 Sodium cation(side 1) <=> 5,6,7,8-Tetrahydromethanopterin + 2-(Methylthio)ethanesulfonate + 2 Sodium cation(side 2) (R04347, EC 7.2.1.4). Catalysed by tetrahydromethanopterin S-methyltransferase subunit A: MSWAN_2051; tetrahydromethanopterin S-methyltransferase subunit B: MSWAN_2052; tetrahydromethanopterin S-methyltransferase subunit C: MSWAN_2053; tetrahydromethanopterin S-methyltransferase subunit D: MSWAN_2054; tetrahydromethanopterin S-methyltransferase subunit E: MSWAN_2055; tetrahydromethanopterin S-methyltransferase subunit F: MSWAN_2050; tetrahydromethanopterin S-methyltransferase subunit G: MSWAN_2049; tetrahydromethanopterin S-methyltransferase subunit H: MSWAN_2048.
Step 7: 2-(Methylthio)ethanesulfonate + Coenzyme B <=> Methane + Coenzyme M 7-mercaptoheptanoylthreonine-phosphate heterodisulfide. Coenzyme B + 2-(Methylthio)ethanesulfonate <=> Coenzyme M 7-mercaptoheptanoylthreonine-phosphate heterodisulfide + Methane (R04541, EC 2.8.4.1). Catalysed by methyl-coenzyme M reductase alpha subunit: MSWAN_2056; methyl-coenzyme M reductase beta subunit: MSWAN_2060; methyl-coenzyme M reductase gamma subunit: MSWAN_2057.
Step 8: Coenzyme M 7-mercaptoheptanoylthreonine-phosphate heterodisulfide <=> Coenzyme B + Coenzyme M. Coenzyme B + Coenzyme M + 2 Oxidized ferredoxin <=> Coenzyme M 7-mercaptoheptanoylthreonine-phosphate heterodisulfide + 2 Reduced ferredoxin + 2 H+ (R11931, EC 1.8.7.3). Catalysed by heterodisulfide reductase subunit A2: MSWAN_2320; heterodisulfide reductase subunit B2: MSWAN_1552; heterodisulfide reductase subunit C2: MSWAN_1553; heterodisulfide reductase subunit A1: MSWAN_0048, MSWAN_1005; heterodisulfide reductase subunit B1: MSWAN_0047, MSWAN_1004; heterodisulfide reductase subunit C1: MSWAN_0046, MSWAN_1003. Alternatively: Coenzyme M 7-mercaptoheptanoylthreonine-phosphate heterodisulfide + Dihydromethanophenazine <=> Coenzyme B + Coenzyme M + Methanophenazine (R04540, EC 1.8.98.1). Catalysed by heterodisulfide reductase subunit D: MSWAN_1269. Alternatively: Coenzyme B + Coenzyme M + 2 Coenzyme F420 + 2 Reduced ferredoxin + 2 H+ <=> Coenzyme M 7-mercaptoheptanoylthreonine-phosphate heterodisulfide + 2 Reduced coenzyme F420 + 2 Oxidized ferredoxin (R11928, EC 1.8.98.4). Catalysed by heterodisulfide reductase subunit A2: MSWAN_2320; heterodisulfide reductase subunit B2: MSWAN_1552; heterodisulfide reductase subunit C2: MSWAN_1553. Alternatively: Coenzyme B + Coenzyme M + 2 Reduced ferredoxin + 2 H+ <=> Coenzyme M 7-mercaptoheptanoylthreonine-phosphate heterodisulfide + 2 Oxidized ferredoxin + 2 Hydrogen (R11943, EC 1.8.98.5). Catalysed by heterodisulfide reductase subunit A2: MSWAN_2320; heterodisulfide reductase subunit B2: MSWAN_1552; heterodisulfide reductase subunit C2: MSWAN_1553; F420-non-reducing hydrogenase large subunit: MSWAN_1717, MSWAN_2038; F420-non-reducing hydrogenase iron-sulfur subunit: MSWAN_0114, MSWAN_2040; F420-non-reducing hydrogenase small subunit: MSWAN_1716, MSWAN_2039. Alternatively: Coenzyme B + Coenzyme M + 2 Reduced ferredoxin + 2 CO2 + 2 H+ <=> Coenzyme M 7-mercaptoheptanoylthreonine-phosphate heterodisulfide + 2 Oxidized ferredoxin + 2 Formate (R11944, EC 1.8.98.6). Catalysed by formate dehydrogenase (coenzyme F420) beta subunit: MSWAN_0113, MSWAN_0115; heterodisulfide reductase subunit A2: MSWAN_2320; heterodisulfide reductase subunit B2: MSWAN_1552; heterodisulfide reductase subunit C2: MSWAN_1553; F420-non-reducing hydrogenase iron-sulfur subunit: MSWAN_0114, MSWAN_2040; formate dehydrogenase (coenzyme F420) alpha subunit: MSWAN_0116.

Valine/isoleucine biosynthesis, pyruvate => valine / 2-oxobutanoate => isoleucine (module M00019, complete in this genome)
Step 1: Pyruvate <=> (S)-2-Acetolactate. (S)-2-Acetolactate + CO2 <=> 2 Pyruvate (R00226, EC 2.2.1.6). Catalysed by acetolactate synthase I/II/III large subunit: MSWAN_1836, MSWAN_2435; acetolactate synthase I/III small subunit: MSWAN_2434.
Step 2: (S)-2-Acetolactate <=> 3-Hydroxy-3-methyl-2-oxobutanoic acid (R05071, EC 1.1.1.86). Catalysed by ketol-acid reductoisomerase: MSWAN_2433.
Step 3: 3-Hydroxy-3-methyl-2-oxobutanoic acid => (R)-2,3-Dihydroxy-3-methylbutanoate. (R)-2,3-Dihydroxy-3-methylbutanoate + NADP+ <=> 3-Hydroxy-3-methyl-2-oxobutanoic acid + NADPH + H+ (R04440, EC 1.1.1.86). Catalysed by ketol-acid reductoisomerase: MSWAN_2433.
Alternative to steps 2-3: (S)-2-Acetolactate => (R)-2,3-Dihydroxy-3-methylbutanoate. (R)-2,3-Dihydroxy-3-methylbutanoate + NADP+ <=> (S)-2-Acetolactate + NADPH + H+ (R04439, EC 1.1.1.86). Catalysed by ketol-acid reductoisomerase: MSWAN_2433.
Step 4: (R)-2,3-Dihydroxy-3-methylbutanoate <=> 3-Methyl-2-oxobutanoic acid. (R)-2,3-Dihydroxy-3-methylbutanoate <=> 3-Methyl-2-oxobutanoic acid + H2O (R04441, EC 4.2.1.9). Catalysed by dihydroxy-acid dehydratase: MSWAN_2440.
Step 5: 3-Methyl-2-oxobutanoic acid <=> L-Valine. L-Valine + 2-Oxoglutarate <=> 3-Methyl-2-oxobutanoic acid + L-Glutamate (R01214, EC 2.6.1.42). Catalysed by branched-chain amino acid aminotransferase: MSWAN_2422.
Step 6: New starting compound: 2-Oxobutanoate <=> (S)-2-Aceto-2-hydroxybutanoate. Pyruvate + 2-Oxobutanoate <=> (S)-2-Aceto-2-hydroxybutanoate + CO2 (R08648, EC 2.2.1.6). Catalysed by acetolactate synthase I/II/III large subunit: MSWAN_1836, MSWAN_2435; acetolactate synthase I/III small subunit: MSWAN_2434.
Step 7: (S)-2-Aceto-2-hydroxybutanoate <=> (R)-3-Hydroxy-3-methyl-2-oxopentanoate (R05069, EC 1.1.1.86). Catalysed by ketol-acid reductoisomerase: MSWAN_2433.
Step 8: (R)-3-Hydroxy-3-methyl-2-oxopentanoate => (R)-2,3-Dihydroxy-3-methylpentanoate. (R)-2,3-Dihydroxy-3-methylpentanoate + NADP+ <=> (R)-3-Hydroxy-3-methyl-2-oxopentanoate + NADPH + H+ (R05068, EC 1.1.1.86). Catalysed by ketol-acid reductoisomerase: MSWAN_2433.
Step 9: (R)-2,3-Dihydroxy-3-methylpentanoate <=> (S)-3-Methyl-2-oxopentanoic acid. (R)-2,3-Dihydroxy-3-methylpentanoate <=> (S)-3-Methyl-2-oxopentanoic acid + H2O (R05070, EC 4.2.1.9). Catalysed by dihydroxy-acid dehydratase: MSWAN_2440.
Step 10: (S)-3-Methyl-2-oxopentanoic acid <=> L-Isoleucine. L-Isoleucine + 2-Oxoglutarate <=> (S)-3-Methyl-2-oxopentanoic acid + L-Glutamate (R02199, EC 2.6.1.42). Catalysed by branched-chain amino acid aminotransferase: MSWAN_2422.

Methanogenesis, acetate => methane (module M00357, complete in this genome)
Step 1: Acetate <=> Acetyl phosphate. Reaction R00315. No gene is listed for this step.
Step 2: Acetyl phosphate <=> Acetyl-CoA. Reaction R00230. No gene is listed for this step.
Alternative to steps 1-2: Acetate <=> Acetyl-CoA. ATP + Acetate + CoA <=> AMP + Diphosphate + Acetyl-CoA (R00235, EC 6.2.1.1). Catalysed by acetyl-CoA synthetase: MSWAN_0186, MSWAN_0738, MSWAN_1837.
Step 3: Acetyl-CoA <=> 5-Methyl-5,6,7,8-tetrahydromethanopterin. Acetyl-CoA + 5,6,7,8-Tetrahydromethanopterin <=> CoA + 5-Methyl-5,6,7,8-tetrahydromethanopterin + CO (R09096). Catalysed by acetyl-CoA decarbonylase/synthase, CODH/ACS complex subunit beta: MSWAN_1932; acetyl-CoA decarbonylase/synthase, CODH/ACS complex subunit delta: MSWAN_1930; acetyl-CoA decarbonylase/synthase, CODH/ACS complex subunit gamma: MSWAN_1929.
Step 4: 5-Methyl-5,6,7,8-tetrahydromethanopterin + Coenzyme M => 2-(Methylthio)ethanesulfonate. Reaction R04347 (MSWAN_2051, MSWAN_2052, MSWAN_2053, MSWAN_2054, MSWAN_2055, MSWAN_2050, MSWAN_2049, MSWAN_2048), as in step 6 of module M00567.
Step 5: 2-(Methylthio)ethanesulfonate + Coenzyme B <=> Methane + Coenzyme M 7-mercaptoheptanoylthreonine-phosphate heterodisulfide. Reaction R04541 (MSWAN_2056, MSWAN_2060, MSWAN_2057), as in step 7 of module M00567.
Step 6: Coenzyme M 7-mercaptoheptanoylthreonine-phosphate heterodisulfide <=> Coenzyme B + Coenzyme M. Reaction R11931 (MSWAN_2320, MSWAN_1552, MSWAN_1553, MSWAN_0048, MSWAN_1005, MSWAN_0047, MSWAN_1004, MSWAN_0046, MSWAN_1003), as in step 8 of module M00567. Alternatively: Reaction R04540 (MSWAN_1269), as in step 8 of module M00567. Alternatively: Reaction R11928 (MSWAN_2320, MSWAN_1552, MSWAN_1553), as in step 8 of module M00567. Alternatively: Reaction R11943 (MSWAN_2320, MSWAN_1552, MSWAN_1553, MSWAN_1717, MSWAN_2038, MSWAN_0114, MSWAN_2040, MSWAN_1716, MSWAN_2039), as in step 8 of module M00567. Alternatively: Reaction R11944 (MSWAN_0113, MSWAN_0115, MSWAN_2320, MSWAN_1552, MSWAN_1553, MSWAN_0114, MSWAN_2040, MSWAN_0116), as in step 8 of module M00567.

Lysine biosynthesis, DAP aminotransferase pathway, aspartate => lysine (module M00527, complete in this genome)
Step 1: L-Aspartate <=> 4-Phospho-L-aspartate. ATP + L-Aspartate <=> ADP + 4-Phospho-L-aspartate (R00480, EC 2.7.2.4). Catalysed by aspartate kinase: MSWAN_0727.
Step 2: 4-Phospho-L-aspartate <=> L-Aspartate 4-semialdehyde. L-Aspartate 4-semialdehyde + Orthophosphate + NADP+ <=> 4-Phospho-L-aspartate + NADPH + H+ (R02291, EC 1.2.1.11). Catalysed by aspartate-semialdehyde dehydrogenase: MSWAN_0731.
Step 3: L-Aspartate 4-semialdehyde <=> (2S,4S)-4-Hydroxy-2,3,4,5-tetrahydrodipicolinate. L-Aspartate 4-semialdehyde + Pyruvate <=> (2S,4S)-4-Hydroxy-2,3,4,5-tetrahydrodipicolinate + H2O (R10147, EC 4.3.3.7). Catalysed by 4-hydroxy-tetrahydrodipicolinate synthase: MSWAN_0728.
Step 4: (2S,4S)-4-Hydroxy-2,3,4,5-tetrahydrodipicolinate <=> 2,3,4,5-Tetrahydrodipicolinate. 2,3,4,5-Tetrahydrodipicolinate + NAD+ + H2O <=> (2S,4S)-4-Hydroxy-2,3,4,5-tetrahydrodipicolinate + NADH + H+ (R04198, EC 1.17.1.8). Catalysed by 4-hydroxy-tetrahydrodipicolinate reductase: MSWAN_0729. Alternatively: 2,3,4,5-Tetrahydrodipicolinate + NADP+ + H2O <=> (2S,4S)-4-Hydroxy-2,3,4,5-tetrahydrodipicolinate + NADPH + H+ (R04199, EC 1.17.1.8). Catalysed by 4-hydroxy-tetrahydrodipicolinate reductase: MSWAN_0729.
Step 5: 2,3,4,5-Tetrahydrodipicolinate <=> LL-2,6-Diaminoheptanedioate. LL-2,6-Diaminoheptanedioate + 2-Oxoglutarate <=> 2,3,4,5-Tetrahydrodipicolinate + L-Glutamate + H2O (R07613, EC 2.6.1.83). Catalysed by LL-diaminopimelate aminotransferase: MSWAN_1421.
Step 6: LL-2,6-Diaminoheptanedioate <=> meso-2,6-Diaminoheptanedioate (R02735, EC 5.1.1.7). Catalysed by diaminopimelate epimerase: MSWAN_2400.
Step 7: meso-2,6-Diaminoheptanedioate <=> L-Lysine. meso-2,6-Diaminoheptanedioate <=> L-Lysine + CO2 (R00451, EC 4.1.1.20). Catalysed by diaminopimelate decarboxylase: MSWAN_2399.

C5 isoprenoid biosynthesis, mevalonate pathway, archaea (module M00849, complete in this genome)
Step 1: Acetyl-CoA <=> Acetoacetyl-CoA. 2 Acetyl-CoA <=> CoA + Acetoacetyl-CoA (R00238, EC 2.3.1.9). Catalysed by acetyl-CoA C-acetyltransferase: MSWAN_0895.
Step 2: Acetoacetyl-CoA + Acetyl-CoA <=> (S)-3-Hydroxy-3-methylglutaryl-CoA. (S)-3-Hydroxy-3-methylglutaryl-CoA + CoA <=> Acetyl-CoA + H2O + Acetoacetyl-CoA (R01978, EC 2.3.3.10). Catalysed by hydroxymethylglutaryl-CoA synthase: MSWAN_0894.
Step 3: (S)-3-Hydroxy-3-methylglutaryl-CoA <=> (R)-Mevalonate. (R)-Mevalonate + CoA + 2 NADP+ <=> (S)-3-Hydroxy-3-methylglutaryl-CoA + 2 NADPH + 2 H+ (R02082, EC 1.1.1.34). Catalysed by hydroxymethylglutaryl-CoA reductase (NADPH): MSWAN_1731.
Step 4: (R)-Mevalonate <=> (R)-5-Phosphomevalonate. ATP + (R)-Mevalonate <=> ADP + (R)-5-Phosphomevalonate (R02245, EC 2.7.1.36). Catalysed by mevalonate kinase: MSWAN_1427.
Step 5: (R)-5-Phosphomevalonate <=> trans-Anhydromevalonate 5-phosphate. (R)-5-Phosphomevalonate <=> trans-Anhydromevalonate 5-phosphate + H2O (R12894, EC 4.2.1.182). Catalysed by phosphomecalonate degydratase small subunit: MSWAN_0095; phosphomecalonate degydratase large subunit: MSWAN_2414.
Step 6: trans-Anhydromevalonate 5-phosphate <=> Isopentenyl phosphate. trans-Anhydromevalonate 5-phosphate <=> Isopentenyl phosphate + CO2 (R12895, EC 4.1.1.126). Catalysed by flavin prenyltransferase: MSWAN_1256; anhydromevalonate phosphate decarboxylase: MSWAN_2305.
Step 7: From the product of step 3: (R)-Mevalonate <=> (R)-Mevalonate 3-phosphate. Reaction R10779. No gene is listed for this step.
Step 8: (R)-Mevalonate 3-phosphate <=> (R)-Mevalonate 3,5-bisphosphate. Reaction R10780. No gene is listed for this step.
Step 9: (R)-Mevalonate 3,5-bisphosphate <=> Isopentenyl phosphate. Reaction R10781. No gene is listed for this step.
Step 10: Isopentenyl phosphate <=> Isopentenyl diphosphate. ATP + Isopentenyl phosphate <=> ADP + Isopentenyl diphosphate (R10093, EC 2.7.4.26). Catalysed by isopentenyl phosphate kinase: MSWAN_1426.
Step 11: Isopentenyl diphosphate <=> Dimethylallyl diphosphate (R01123, EC 5.3.3.2). Catalysed by isopentenyl-diphosphate Delta-isomerase: MSWAN_1425.

Incomplete reductive citrate cycle, acetyl-CoA => oxoglutarate (module M00620, complete in this genome)
Step 1: Acetyl-CoA <=> Pyruvate. 2 Reduced ferredoxin + Acetyl-CoA + CO2 + 2 H+ <=> 2 Oxidized ferredoxin + Pyruvate + CoA (R01196, EC 1.2.7.1, 1.2.7.11). Catalysed by pyruvate ferredoxin oxidoreductase alpha subunit: MSWAN_1907; pyruvate ferredoxin oxidoreductase beta subunit: MSWAN_1908; pyruvate ferredoxin oxidoreductase delta subunit: MSWAN_1906; pyruvate ferredoxin oxidoreductase gamma subunit: MSWAN_1905; 2-oxoglutarate/2-oxoacid ferredoxin oxidoreductase subunit alpha: MSWAN_0190, MSWAN_0220; 2-oxoglutarate/2-oxoacid ferredoxin oxidoreductase subunit beta: MSWAN_0191, MSWAN_0221.
Step 2: Pyruvate <=> Oxaloacetate. ATP + Pyruvate + HCO3- <=> ADP + Orthophosphate + Oxaloacetate (R00344, EC 6.4.1.1). Catalysed by pyruvate carboxylase subunit A: MSWAN_1474; pyruvate carboxylase subunit B: MSWAN_2016.
Step 3: Oxaloacetate <=> (S)-Malate. (S)-Malate + NAD+ <=> Oxaloacetate + NADH + H+ (R00342, EC 1.1.1.37). Catalysed by malate dehydrogenase: MSWAN_1786.
Step 4: (S)-Malate <=> Fumarate. (S)-Malate <=> Fumarate + H2O (R01082, EC 4.2.1.2). Catalysed by fumarate hydratase subunit alpha: MSWAN_1911, MSWAN_1964; fumarate hydratase subunit beta: MSWAN_1500, MSWAN_2026; fumarate hydratase, class II: MSWAN_2386.
Step 5: Fumarate <=> Succinate. Fumarate + Coenzyme M + Coenzyme B <=> Succinate + Coenzyme M 7-mercaptoheptanoylthreonine-phosphate heterodisulfide (R10660, EC 1.3.4.1). Catalysed by fumarate reductase (CoM/CoB) subunit A: MSWAN_0058; fumarate reductase (CoM/CoB) subunit B: MSWAN_1693.
Step 6: Succinate <=> Succinyl-CoA. ATP + Succinate + CoA <=> ADP + Orthophosphate + Succinyl-CoA (R00405, EC 6.2.1.5). Catalysed by succinyl-CoA synthetase alpha subunit: MSWAN_1730; succinyl-CoA synthetase beta subunit: MSWAN_0223.
Step 7: Succinyl-CoA <=> 2-Oxoglutarate. 2 Reduced ferredoxin + Succinyl-CoA + CO2 + 2 H+ <=> 2 Oxidized ferredoxin + 2-Oxoglutarate + CoA (R01197, EC 1.2.7.11, 1.2.7.3). Catalysed by 2-oxoglutarate/2-oxoacid ferredoxin oxidoreductase subunit alpha: MSWAN_0190, MSWAN_0220; 2-oxoglutarate/2-oxoacid ferredoxin oxidoreductase subunit beta: MSWAN_0191, MSWAN_0221; 2-oxoglutarate ferredoxin oxidoreductase subunit delta: MSWAN_0219; 2-oxoglutarate ferredoxin oxidoreductase subunit gamma: MSWAN_0222.

Tryptophan biosynthesis, chorismate => tryptophan (module M00023, complete in this genome)
Step 1: Chorismate <=> Anthranilate. Chorismate + Ammonia <=> Anthranilate + Pyruvate + H2O (R00985, EC 4.1.3.27). Catalysed by anthranilate synthase component I: MSWAN_0590; anthranilate synthase component II: MSWAN_0591. Alternatively: Chorismate + L-Glutamine <=> Anthranilate + Pyruvate + L-Glutamate (R00986, EC 4.1.3.27). Catalysed by anthranilate synthase component I: MSWAN_0590; anthranilate synthase component II: MSWAN_0591.
Step 2: Anthranilate <=> N-(5-Phospho-D-ribosyl)anthranilate. N-(5-Phospho-D-ribosyl)anthranilate + Diphosphate <=> Anthranilate + 5-Phospho-alpha-D-ribose 1-diphosphate (R01073, EC 2.4.2.18). Catalysed by anthranilate phosphoribosyltransferase: MSWAN_0596.
Step 3: N-(5-Phospho-D-ribosyl)anthranilate <=> 1-(2-Carboxyphenylamino)-1-deoxy-D-ribulose 5-phosphate (R03509, EC 5.3.1.24). Catalysed by phosphoribosylanthranilate isomerase: MSWAN_0593.
Step 4: 1-(2-Carboxyphenylamino)-1-deoxy-D-ribulose 5-phosphate <=> Indoleglycerol phosphate. 1-(2-Carboxyphenylamino)-1-deoxy-D-ribulose 5-phosphate <=> Indoleglycerol phosphate + CO2 + H2O (R03508, EC 4.1.1.48). Catalysed by indole-3-glycerol phosphate synthase: MSWAN_0592.
Step 5: Indoleglycerol phosphate <=> L-Tryptophan. L-Serine + Indoleglycerol phosphate <=> L-Tryptophan + D-Glyceraldehyde 3-phosphate + H2O (R02722, EC 4.2.1.20). Catalysed by tryptophan synthase alpha chain: MSWAN_0595; tryptophan synthase beta chain: MSWAN_0594; tryptophan synthase beta chain: MSWAN_0018.

De novo pyrimidine biosynthesis, glutamine (+ PRPP) => UMP (module M00051, complete in this genome)
Step 1: L-Glutamine <=> Carbamoyl phosphate. 2 ATP + L-Glutamine + HCO3- + H2O <=> 2 ADP + Orthophosphate + L-Glutamate + Carbamoyl phosphate (R00575, EC 6.3.5.5). Catalysed by carbamoyl-phosphate synthase large subunit: MSWAN_0413; carbamoyl-phosphate synthase small subunit: MSWAN_0414.
Step 2: Carbamoyl phosphate <=> N-Carbamoyl-L-aspartate. Carbamoyl phosphate + L-Aspartate <=> Orthophosphate + N-Carbamoyl-L-aspartate (R01397, EC 2.1.3.2). Catalysed by aspartate carbamoyltransferase catalytic subunit: MSWAN_2403; aspartate carbamoyltransferase regulatory subunit: MSWAN_1298.
Step 3: N-Carbamoyl-L-aspartate <=> (S)-Dihydroorotate. (S)-Dihydroorotate + H2O <=> N-Carbamoyl-L-aspartate (R01993, EC 3.5.2.3). Catalysed by dihydroorotase: MSWAN_2035.
Step 4: (S)-Dihydroorotate <=> Orotate. (S)-Dihydroorotate + NAD+ <=> Orotate + H+ + NADH (R01869, EC 1.3.1.14). Catalysed by dihydroorotate dehydrogenase electron transfer subunit: MSWAN_2116; dihydroorotate dehydrogenase (NAD+) catalytic subunit: MSWAN_2117.
Step 5: Orotate + 5-Phospho-alpha-D-ribose 1-diphosphate <=> Orotidine 5'-phosphate. Orotidine 5'-phosphate + Diphosphate <=> Orotate + 5-Phospho-alpha-D-ribose 1-diphosphate (R01870, EC 2.4.2.10). Catalysed by orotate phosphoribosyltransferase: MSWAN_1576.
Step 6: Orotidine 5'-phosphate <=> UMP. Orotidine 5'-phosphate <=> UMP + CO2 (R00965, EC 4.1.1.23). Catalysed by orotidine-5'-phosphate decarboxylase: MSWAN_0643.

F420 biosynthesis, archaea (module M00378, complete in this genome)
Step 1: 5-Amino-6-(1-D-ribitylamino)uracil <=> 5-Amino-5-(4-hydroxybenzyl)-6-(D-ribitylimino)-5,6-dihydrouracil. 5-Amino-6-(1-D-ribitylamino)uracil + L-Tyrosine + S-Adenosyl-L-methionine <=> 5-Amino-5-(4-hydroxybenzyl)-6-(D-ribitylimino)-5,6-dihydrouracil + Iminoglycine + L-Methionine + 5'-Deoxyadenosine (R12161, EC 2.5.1.147). Catalysed by 5-amino-6-(D-ribitylamino)uracil---L-tyrosine 4-hydroxyphenyl transferase: MSWAN_0164, MSWAN_0688.
Step 2: 5-Amino-5-(4-hydroxybenzyl)-6-(D-ribitylimino)-5,6-dihydrouracil <=> 7,8-Didemethyl-8-hydroxy-5-deazariboflavin. 5-Amino-5-(4-hydroxybenzyl)-6-(D-ribitylimino)-5,6-dihydrouracil + S-Adenosyl-L-methionine <=> 7,8-Didemethyl-8-hydroxy-5-deazariboflavin + Ammonia + L-Methionine + 5'-Deoxyadenosine (R12162, EC 4.3.1.32). Catalysed by 7,8-didemethyl-8-hydroxy-5-deazariboflavin synthase: MSWAN_2090.
Step 3: New starting compound: (2S)-2-Phospholactate <=> (2S)-Lactyl-2-diphospho-5'-guanosine. (2S)-2-Phospholactate + GTP <=> (2S)-Lactyl-2-diphospho-5'-guanosine + Diphosphate (R09397, EC 2.7.7.68). Catalysed by 2-phospho-L-lactate/phosphoenolpyruvate guanylyltransferase: MSWAN_1224.
Step 4: (2S)-Lactyl-2-diphospho-5'-guanosine + 7,8-Didemethyl-8-hydroxy-5-deazariboflavin <=> Coenzyme F420-0. 7,8-Didemethyl-8-hydroxy-5-deazariboflavin + (2S)-Lactyl-2-diphospho-5'-guanosine <=> Coenzyme F420-0 + GMP (R09398, EC 2.7.8.28). Catalysed by LPPG:FO 2-phospho-L-lactate transferase: MSWAN_0206.
Step 5: Coenzyme F420-0 <=> Coenzyme F420-1. Coenzyme F420-0 + GTP + L-Glutamate <=> Coenzyme F420-1 + GDP + Orthophosphate (R09399, EC 6.3.2.31). Catalysed by coenzyme F420-0:L-glutamate ligase / coenzyme F420-1:gamma-L-glutamate ligase: MSWAN_0207.
Step 6: Coenzyme F420-1 <=> Coenzyme F420. Coenzyme F420-1 + GTP + L-Glutamate <=> Coenzyme F420 + GDP + Orthophosphate (R09400, EC 6.3.2.34). Catalysed by coenzyme F420-0:L-glutamate ligase / coenzyme F420-1:gamma-L-glutamate ligase: MSWAN_0207.

Coenzyme M biosynthesis (module M00358, complete in this genome)
Step 1: Phosphoenolpyruvate <=> (2R)-O-Phospho-3-sulfolactate. (2R)-O-Phospho-3-sulfolactate <=> Sulfite + Phosphoenolpyruvate (R07476, EC 4.4.1.19). Catalysed by phosphosulfolactate synthase: MSWAN_0399.
Step 2: (2R)-O-Phospho-3-sulfolactate <=> (2R)-3-Sulfolactate. (2R)-O-Phospho-3-sulfolactate + H2O <=> (2R)-3-Sulfolactate + Orthophosphate (R05789, EC 3.1.3.71). Catalysed by 2-phosphosulfolactate phosphatase: MSWAN_2070.
Step 3: (2R)-3-Sulfolactate <=> 3-Sulfopyruvate. (2R)-3-Sulfolactate + NAD+ <=> 3-Sulfopyruvate + NADH + H+ (R07136, EC 1.1.1.337, 1.1.1.37). Catalysed by malate dehydrogenase: MSWAN_1786; L-2-hydroxycarboxylate dehydrogenase (NAD+): MSWAN_2101.
Step 4: 3-Sulfopyruvate <=> Sulfoacetaldehyde. 3-Sulfopyruvate <=> Sulfoacetaldehyde + CO2 (R05774, EC 4.1.1.79). Catalysed by sulfopyruvate decarboxylase subunit alpha: MSWAN_2102; sulfopyruvate decarboxylase subunit beta: MSWAN_2106.
Step 5: Sulfoacetaldehyde <=> Coenzyme M. [Protein]-S-sulfanyl-L-cysteine + Sulfoacetaldehyde + 4 Reduced ferredoxin + 4 H+ <=> [Protein]-L-cysteine + Coenzyme M + 4 Oxidized ferredoxin (R09153, EC 2.8.1.17). Catalysed by sulfoacetaldehyde sulfurtransferase: MSWAN_0388.

Ornithine biosynthesis, glutamate => ornithine (module M00028, complete in this genome)
Step 1: L-Glutamate <=> N-Acetyl-L-glutamate. Acetyl-CoA + L-Glutamate <=> CoA + N-Acetyl-L-glutamate (R00259, EC 2.3.1.1). Catalysed by glutamate N-acetyltransferase / amino-acid N-acetyltransferase: MSWAN_1290.
Step 2: N-Acetyl-L-glutamate <=> N-Acetyl-L-glutamate 5-phosphate. ATP + N-Acetyl-L-glutamate <=> ADP + N-Acetyl-L-glutamate 5-phosphate (R02649, EC 2.7.2.8). Catalysed by acetylglutamate kinase: MSWAN_1291.
Step 3: N-Acetyl-L-glutamate 5-phosphate <=> N-Acetyl-L-glutamate 5-semialdehyde. N-Acetyl-L-glutamate 5-semialdehyde + Orthophosphate + NADP+ <=> N-Acetyl-L-glutamate 5-phosphate + NADPH + H+ (R03443, EC 1.2.1.38). Catalysed by N-acetyl-gamma-glutamyl-phosphate reductase: MSWAN_1294.
Step 4: N-Acetyl-L-glutamate 5-semialdehyde <=> N-Acetylornithine. N-Acetylornithine + 2-Oxoglutarate <=> N-Acetyl-L-glutamate 5-semialdehyde + L-Glutamate (R02283, EC 2.6.1.11). Catalysed by acetylornithine/N-succinyldiaminopimelate aminotransferase: MSWAN_2397.
Step 5: N-Acetylornithine <=> L-Ornithine. N-Acetylornithine + L-Glutamate <=> L-Ornithine + N-Acetyl-L-glutamate (R02282, EC 2.3.1.35). Catalysed by glutamate N-acetyltransferase / amino-acid N-acetyltransferase: MSWAN_1290.

Pyrimidine ribonucleotide biosynthesis, UMP => UDP/UTP,CDP/CTP (module M00052, complete in this genome)
Step 1: UMP <=> UDP. ATP + UMP <=> ADP + UDP (R00158, EC 2.7.4.22). Catalysed by uridylate kinase: MSWAN_0321.
Step 2: UDP <=> UTP. ATP + UDP <=> ADP + UTP (R00156, EC 2.7.4.6). Catalysed by nucleoside-diphosphate kinase: MSWAN_1754.
Step 3: UTP <=> CTP. ATP + UTP + Ammonia <=> ADP + Orthophosphate + CTP (R00571, EC 6.3.4.2). Catalysed by CTP synthase: MSWAN_1039. Alternatively: ATP + UTP + L-Glutamine + H2O <=> ADP + Orthophosphate + CTP + L-Glutamate (R00573, EC 6.3.4.2). Catalysed by CTP synthase: MSWAN_1039.
Step 4: CTP <=> CDP. ATP + CDP <=> ADP + CTP (R00570, EC 2.7.4.6). Catalysed by nucleoside-diphosphate kinase: MSWAN_1754.
